KBase model GCF_000008045.1: One carbon pool by folate
Organism: Rickettsia typhi str. Wilmington
4 reactions and 2 genes.
The model file names no subsystems; reactions are grouped by the subsystem or pathway that their identifiers have in BiGG, VMH, KEGG or MetaCyc, so a group may be only a fragment of its pathway.

1. 5,10-methylenetetrahydrofolate:NADP+ oxidoreductase (rxn00907_c0), EC 1.5.1.5
   NADP + 5-10-Methylenetetrahydrofolate <-> NADPH + 5-10-Methenyltetrahydrofolate  (cytosol)
   Genes: RT_RS02495

2. 5,10-Methenyltetrahydrofolate 5-hydrolase(decyclizing) (rxn01211_c0), EC 3.5.4.9
   H2O + 5-10-Methenyltetrahydrofolate <-> H+ + 10-Formyltetrahydrofolate  (cytosol)
   Genes: RT_RS02495

3. 5-Formyltetrahydrofolate cyclo-ligase (ADP-forming) (rxn01653_c0), EC 6.3.3.2
   ATP + 5-Formyltetrahydrofolate -> ADP + Phosphate + 5-10-Methenyltetrahydrofolate  (cytosol)
   Genes: RT_RS02240

4. 5,6,7,8-Tetrahydrofolate:NADP+ oxidoreductase (rxn00686_c0), EC 1.5.1.3
   NADPH + H+ + Dihydrofolate -> NADP + Tetrahydrofolate  (cytosol)